No description (dengxiao01/model_contorl): Cofactor and Prosthetic Group Biosynthesis
Organism: Staphylococcus aureus subsp. aureus NCTC 8325
20 reactions and 21 genes.
The model file names no subsystems; reactions are grouped by the subsystem or pathway that their identifiers have in BiGG, VMH, KEGG or MetaCyc, so a group may be only a fragment of its pathway.

1. mnxr100611, EC 2.7.1.50
   H(+) + ADP + 4-methyl-5-(2-phosphooxyethyl)-thiazole <=> ATP + 5-(2-hydroxyethyl)-4-methylthiazole  (generic compartment 1)
   Genes: thiM;SAOUHSC_02329

2. mnxr101882, EC 2.7.1.23
   H(+) + ADP + NADP(+) <=> ATP + NAD(+)  (generic compartment 1)
   Genes: nadK;SAOUHSC_00943

3. mnxr188487, EC 6.3.1.5, 6.3.5.1
   deamido-NAD(+) + ATP + NH4(+) <=> diphosphate + H(+) + AMP + NAD(+)  (generic compartment 1)
   Genes: nadE;SAOUHSC_02132

4. mnxr103050, EC 2.7.1.33
   H(+) + ADP + (R)-4'-phosphopantothenate <=> ATP + (R)-pantothenate  (generic compartment 1)
   Genes: coaW;coaA;SAOUHSC_02371

5. mnxr102345, EC 6.3.2.1
   diphosphate + H(+) + AMP + (R)-pantothenate <=> beta-alanine + ATP + (R)-pantoate  (generic compartment 1)
   Genes: panC;SAOUHSC_02918

6. mnxr96077, EC 4.1.1.11, 4.1.1.15
   L-aspartate + H(+) <=> CO2 + beta-alanine  (generic compartment 1)
   Genes: panD;SAOUHSC_02916

7. mnxr105140, EC 4.1.1.37
   4 CO2 + coproporphyrinogen III <=> 4 H(+) + uroporphyrinogen III  (generic compartment 1)
   Genes: hemE;SAOUHSC_01962

8. mnxr115959, EC 2.5.1.-, 2.5.1.141
   (2E,6E)-farnesyl diphosphate + heme b + H2O <=> Fe(II)-heme o + diphosphate  (generic compartment 1)
   Genes: ctaB;SAOUHSC_01066

9. mnxr146404, EC 2.2.1.9
   CO2 + 5-enolpyruvoyl-6-hydroxy-2-succinyl-cyclohex-3-ene-1-carboxylate <=> H(+) + 2-oxoglutarate + isochorismate  (generic compartment 1)
   Genes: menD;SAOUHSC_00983

10. mnxr146487, EC 6.2.1.26
   diphosphate + 2-succinylbenzoyl-CoA + AMP <=> 2-succinylbenzoate + ATP + CoA  (generic compartment 1)
   Genes: menE;SAOUHSC_01916

11. mnxr153163, EC 2.7.1.148
   4-CDP-2-C-methyl-D-erythritol 2-phosphate + H(+) + ADP <=> ATP + 4-CDP-2-C-methyl-D-erythritol  (generic compartment 1)
   Genes: ipk [SAOUHSC_00466]

12. mnxr183202, EC 1.7.1.13
   7-aminomethyl-7-carbaguanine + 2 NADP(+) <=> 3 H(+) + 7-cyano-7-deazaguanine + 2 NADPH  (generic compartment 1)
   Genes: queF;SAOUHSC_00739

13. mnxr173887, EC 6.3.4.20
   H(+) + ADP + 7-cyano-7-deazaguanine + phosphate + H2O <=> ATP + NH4(+) + 7-carboxy-7-deazaguanine  (generic compartment 1)
   Genes: queC;SAOUHSC_00721

14. mnxr100658, EC 2.5.1.61, 4.3.1.8
   hydroxymethylbilane + 4 NH4(+) <=> 4 porphobilinogen + H2O  (generic compartment 1)
   Genes: hemC;SAOUHSC_01774

15. mnxr103095, EC 4.2.1.24
   H(+) + porphobilinogen + 2 H2O <=> 2 5-aminolevulinate  (generic compartment 1)
   Genes: hemB;SAOUHSC_01772

16. mnxr99850, EC 5.4.3.8
   (S)-4-amino-5-oxopentanoate <=> 5-aminolevulinate  (generic compartment 1)
   Genes: hemL1;hemL;SAOUHSC_01771 or hemL2;SAOUHSC_02000

17. mnxr188445, EC 2.1.2.11
   (6R)-5,10-methylene-5,6,7,8-tetrahydrofolate + 3-methyl-2-oxobutanoate + H2O <=> (6S)-5,6,7,8-tetrahydrofolate + 2-dehydropantoate  (generic compartment 1)
   Genes: panB;SAOUHSC_02919

18. mnxr188922, EC 2.5.1.3
   4-amino-2-methyl-5-(diphosphooxymethyl)pyrimidine + H(+) + 4-methyl-5-(2-phosphooxyethyl)-thiazole <=> diphosphate + thiamine phosphate  (generic compartment 1)
   Genes: thiE;SAOUHSC_02328

19. mnxr189646, EC 3.5.4.16
   GTP + H2O <=> H(+) + 7,8-dihydroneopterin 3'-triphosphate + formate  (generic compartment 1)
   Genes: folE2;SAOUHSC_00549

20. mnxr96667, EC 6.2.1.14
   diphosphate + 6-carboxyhexanoyl-CoA + AMP <=> heptanedioate + ATP + CoA  (generic compartment 1)
   Genes: bioW;SAOUHSC_02712

Genes: thiM;SAOUHSC_02329, hemC;SAOUHSC_01774, nadK;SAOUHSC_00943, panC;SAOUHSC_02918, coaW;coaA;SAOUHSC_02371, hemB;SAOUHSC_01772, hemE;SAOUHSC_01962, ctaB;SAOUHSC_01066, menD;SAOUHSC_00983, menE;SAOUHSC_01916, ipk, queC;SAOUHSC_00721, queF;SAOUHSC_00739, panB;SAOUHSC_02919, nadE;SAOUHSC_02132, thiE;SAOUHSC_02328, folE2;SAOUHSC_00549, panD;SAOUHSC_02916, bioW;SAOUHSC_02712, hemL1;hemL;SAOUHSC_01771, hemL2;SAOUHSC_02000